Abiotrophia defectiva ATCC 49176 (cgj-tang/MAMBO_MCMC_run): genome-scale metabolic model of Abiotrophia defectiva ATCC 49176
File Abiotrophia_0.xml in the GitHub repository cgj-tang/MAMBO_MCMC_run.

The model has 1069 reactions, 952 metabolites and 598 genes. Metabolites by compartment: cytosol 839, extracellular 113.
The model file names no subsystems; reactions are grouped by the subsystem or pathway that their identifiers have in BiGG, VMH, KEGG or MetaCyc, so a group may be only a fragment of its pathway.

Subsystems (reactions, genes):
- Glycerophospholipid metabolism: 156, 15
- Exchange and demand reactions: 113, 0
- Fatty acid synthesis: 67, 8
- Transport, extracellular: 62, 44
- Nucleotide Salvage Pathway: 59, 27
- Alternate Carbon Metabolism: 57, 62
- Transport: 56, 83
- Cofactor and Prosthetic Group Biosynthesis: 53, 35
- Cell Envelope Biosynthesis: 35, 25
- Cell wall biosynthesis: 26, 6
- Purine and Pyrimidine Biosynthesis: 21, 24
- Glycolysis / Gluconeogenesis: 21, 26
- Valine, leucine, and isoleucine metabolism: 18, 11
- Arginine and proline metabolism: 17, 18
- Peptide metabolism: 15, 4
- Tyrosine, Tryptophan, and Phenylalanine Metabolism: 14, 14
- Nucleotide interconversion: 12, 7
- Histidine metabolism: 12, 10
- Pentose phosphate pathway: 12, 18
- Pyruvate metabolism: 11, 15
- Membrane Lipid Metabolism: 10, 5
- Folate Metabolism: 10, 8
- Threonine and Lysine Metabolism: 10, 11
- Starch and sucrose metabolism: 10, 8
- Exchange/demand reaction: 10, 105
- Methionine and cysteine metabolism: 8, 7
- Alanine and Aspartate Metabolism: 8, 14
- Terpenoid backbone biosynthesis: 8, 5
- Citric Acid Cycle: 8, 8
- Reactions with no subsystem: 7, 8
- Methionine Metabolism: 6, 6
- NAD Metabolism: 6, 8
- Glyoxylate and dicarboxylate metabolism: 6, 4
- Oxidative Phosphorylation: 6, 6
- Aminosugar metabolism: 5, 5
- Glutamate metabolism: 5, 5
- Cysteine Metabolism: 4, 6
- Glycine, serine, alanine, and threonine metabolism: 4, 5
- Fatty acid activation: 4, 3
- Valine, leucine and isoleucine degradation: 4, 2
- Pentose and glucuronate interconversions: 3, 3
- Nucleotide Metabolism: 3, 2
- Butanoate metabolism: 3, 2
- Galactose metabolism: 3, 3
- Glycine and Serine Metabolism: 3, 3
- Purine metabolism: 3, 1
- Lysine metabolism: 2, 0
- Purine catabolism: 2, 2
- Aminosugars metabolism: 2, 2
- Ubiquinone and other terpenoid-quinone biosynthesis: 2, 0
- Pyrimidine metabolism: 2, 4
- COA SYNTHESIS: 2, 4
- Fructose and mannose metabolism: 2, 4
- N-Glycan biosynthesis: 2, 2
- Teichoic acid biosynthesis: 2, 4
- Purine synthesis: 2, 2
- Lipopolysaccharide biosynthesis: 2, 2
- Methylglyoxal Metabolism: 2, 3
- Amino acids and related molecules: 2, 2
- Anaplerotic Reactions: 2, 2
- Pyrimidine synthesis: 2, 1
- Peptidoglycan Metabolism: 2, 2
- Tryptophan metabolism: 2, 2
- Aminobenzoate degradation: 1, 1
- Methane metabolism: 1, 2
- Propanoate metabolism: 1, 4
- beta-Alanine metabolism: 1, 1
- Energy Production and Conversion: 1, 2
- Amino Acid Metabolism: 1, 2
- Vitamin B12 metabolism: 1, 0
- Respiration: 1, 5
- Biotin metabolism: 1, 4
- Alternate Carbon and Nitrogen source, Amines and Polyamines Metabolism: 1, 4
- Lysine biosynthesis: 1, 1
- Glycerolipid metabolism: 1, 1
- Coenzymes and prosthetic groups: 1, 0
- Fatty Acid Degradation: 1, 3
- Porphyrin and chlorophyll metabolism: 1, 1
- Cholesterol metabolism: 1, 2
- Glutathione metabolism: 1, 0
- Glycogen and sucrose metabolism: 1, 1
- Putative Transporters: 1, 1
- Stickland Reaction: 1, 0
- Alternate Carbon and Nitrogen source, Dipeptide Metabolism: 1, 4
- Nitrogen metabolism: 1, 0
- Lipids: 1, 1
- Channel-type facilitator: 1, 2
- Phenylalanine metabolism: 1, 1
- Nucleotides and nucleic acids: 1, 1
- Nicotinate and nicotinamide metabolism: 1, 1
- Naphthalene degradation: 1, 1
- Vitamin B2 metabolism: 1, 1
- Central Metabolism: 1, 1
- CoA Biosynthesis: 1, 0
- Starch metabolism: 1, 0
- Raffinose Metabolism: 1, 3
- Biosynthesis of siderophore group nonribosomal peptides: 1, 1
- Selenoamino acid metabolism: 1, 1
- ROS Detoxification: 1, 1
- Plant polysaccharide degradation: 1, 1
- Cofactor and Prosthetic Group Metabolism: 1, 3
- Thiamine metabolism: 1, 1
- Sulfur metabolism: 1, 2
- Pyrimidine catabolism: 1, 1

Biomass reaction biomass0: 0.0079397 10-Formyltetrahydrofolate + 0.0079397 2-Demethylmenaquinone 8 + 0.0079397 5-Methyltetrahydrofolate + 0.0079397 acyl carrier protein + 0.0018061 Peptidoglycan polymer (n subunits) + 0.0079397 Adenosylcobalamin + 0.0018061 Anteisoheptadecanoyllipoteichoic acid (n=24), linked, unsubstituted + 0.0018061 Anteisoheptadecanoyllipoteichoic acid (n=24), linked, N-acetyl-D-glucosamine + 0.0018061 Anteisoheptadecanoyllipoteichoic acid (n=24), linked, D-alanine substituted + 0.0018061 Anteisoheptadecanoyllipoteichoic acid (n=24), linked, glucose substituted + 0.26756 L-alanine + 0.0079397 S-Adenosyl-L-methionine + 0.1934 L-argininium(1+) + 0.14833 L-asparagine + 0.14833 L-aspartate(1-) + 41.2914 ATP + 0.0079397 calcium(2+) + 0.0079397 Chloride + 0.0085871 cardiolipin (tetraoctadecanoyl, n-C18:0) + 0.0085871 cardiolipin (14-methyl-hexadecanoyl, anteiso-C17) + 0.0085871 cardiolipin (15-methyl-hexadecanoyl, iso-C17) + 0.0079397 Coenzyme A + 0.0079397 Co2+ + 0.026124 CTP + 0.0079397 Cu2+ + 0.056954 L-cysteine + 0.0169 dATP + 0.0099768 dCTP + 0.0099768 dGTP + DNA replication + 0.0169 dTTP + 0.0079397 Flavin adenine dinucleotide oxidized + 0.0079397 Fe2+ + 0.0079397 Fe3+ + 0.26101 L-glutamine + 0.26101 L-glutamate(1-) + 0.40933 Glycine + 0.0018061 glycerol teichoic acid (n=45), linked, unsubstituted + 0.0018061 glycerol teichoic acid (n=45), linked, D-ala substituted + 0.0018061 glycerol teichoic acid (n=45), linked, glucose substituted + 0.0079397 Reduced glutathione + 0.042403 GTP + 37.16 Water + 0.081948 L-histidine + 0.0018061 Isoheptadecanoyllipoteichoic acid (n=24), linked, unsubstituted + 0.0018061 Isoheptadecanoyllipoteichoic acid (n=24), linked, N-acetyl-D-glucosamine + 0.0018061 Isoheptadecanoyllipoteichoic acid (n=24), linked, D-alanine substituted + 0.0018061 Isoheptadecanoyllipoteichoic acid (n=24), linked, glucose substituted + 0.27043 L-isoleucine + 0.0079397 potassium + 0.34746 L-leucine + 0.3237 L-lysinium(1+) + 0.1135 L-methionine + 0.0079397 magnesium + 0.0079397 Mn2+ + 0.0079397 Menaquinone 8 + 0.0079397 Nicotinamide adenine dinucleotide + 0.0079397 Nicotinamide adenine dinucleotide phosphate + 0.0085871 phosphatidylethanolamine (dioctadecanoyl, n-C18:0) + 0.0085871 Phosphatidylethanolamine (14-methyl-hexadecanoyl, anteiso-C17) + 0.0085871 Phosphatidylethanolamine (15-methyl-hexadecanoyl, iso-C17) + 0.0085871 Phosphatidylglycerol (dioctadecanoyl, n-C18:0) + 0.0085871 Phosphatidylglycerol (14-methyl-hexadecanoyl, anteiso-C17) + 0.0085871 Phosphatidylglycerol (15-methyl-hexadecanoyl, iso-C17) + 0.17619 L-phenylalanine + 0.0079397 Protoheme + 0.16103 L-proline + Protein biosynthesis + 0.0079397 Putrescine + 0.0079397 Pyridoxal 5'-phosphate + 0.0079397 Ubiquinone-8 + 0.0079397 Riboflavin + RNA transcription + 0.21675 L-serine + 0.0079397 Siroheme + 0.0079397 sulfate + 0.0079397 Spermidine + 0.0018061 Stearoyllipoteichoic acid (n=24), linked, unsubstituted + 0.0018061 Stearoyllipoteichoic acid (n=24), linked, N-acetyl-D-glucosamine + 0.0018061 Stearoyllipoteichoic acid (n=24), linked, D-alanine substituted + 0.0018061 Stearoyllipoteichoic acid (n=24), linked, glucose substituted + 0.0018061 minor teichoic acid (acetylgalactosamine glucose phosphate, n=30) + 0.0079397 5,6,7,8-Tetrahydrofolate + 0.0079397 Thiamine diphosphate + 0.18684 L-threonine + 0.054496 L-tryptophan + 0.11104 L-tyrosine + 0.0018061 Undecaprenyl diphosphate + 0.028225 UTP + 0.30772 L-valine + 0.0079397 Zinc => 0.0072242 Peptidoglycan polymer (n-1 subunits) + 41.257 ADP + 0.0079397 apoprotein + Produced biomass + 0.0079397 Cobinamide + 0.0079397 5,6-Dimethylbenzimidazole + 41.257 proton + 41.2491 hydrogenphosphate + 0.1849 Diphosphate